Path2Models BMID000000142842: Folate biosynthesis
Organism: Thiocystis violascens (strain ATCC 17096 / DSM 198 / 6111)
25 reactions and 16 genes.
The model assigns no subsystems; reactions are grouped by the KEGG pathway of their KEGG reaction, so a group may be only a fragment of its pathway. Arrows are two-way because the pipeline did not curate directions.

1. dihydrofolate:NAD+ oxidoreductase (MNXR14999_i), EC 1.5.1.3
   H(+) + NADH(2-) + folate <-> dihydrofolate(2-) + NAD(+)  (intracellular)
   Genes: Thivi_0961

2. 5,6,7,8-tetrahydrofolate:NAD+ oxidoreductase (MNXR14705_i), EC 1.5.1.3
   H(+) + NADH(2-) + dihydrofolate(2-) <-> (6S)-5,6,7,8-tetrahydrofolate + NAD(+)  (intracellular)
   Genes: Thivi_0961

3. 5,6,7,8-tetrahydrofolate:NAD+ oxidoreductase (MNXR14706_i), EC 1.5.1.3
   2 H(+) + 2 NADH(2-) + folate <-> (6S)-5,6,7,8-tetrahydrofolate + 2 NAD(+)  (intracellular)
   Genes: Thivi_0961

4. 5,6,7,8-tetrahydrofolate:NADP+ oxidoreductase (MNXR1561_i), EC 1.5.1.3
   H(+) + dihydrofolate(2-) + NADPH <-> NADP(+) + (6S)-5,6,7,8-tetrahydrofolate  (intracellular)
   Genes: Thivi_0961

5. dihydrofolate:NADP+ oxidoreductase (MNXR2269_i), EC 1.5.1.3
   H(+) + NADPH + folate <-> dihydrofolate(2-) + NADP(+)  (intracellular)
   Genes: Thivi_0961

6. 7,8-dihydropteroate:L-glutamate ligase (ADP-forming) (MNXR32670_i), EC 6.3.2.12, 6.3.2.17
   H(+) + dihydrofolate(2-) + ADP + phosphate <-> ATP + L-glutamate + 7,8-dihydropteroate  (intracellular)
   Genes: Thivi_0914

7. 2-amino-4-hydroxy-6-hydroxymethyl-7,8-dihydropteridine-diphosphate:4-aminobenzoate 2-amino-4-hydroxydihydropteridine-6-methenyltransferase (MNXR55231_i), EC 2.5.1.15
   2-Amino-4-hydroxy-6-hydroxymethyl-7,8-dihydropteridine diphosphate + 4-aminobenzoate <-> diphosphate(3-) + 7,8-dihydropteroate  (intracellular)
   Genes: Thivi_0689

8. 2-amino-4-hydroxy-6-hydroxymethyl-7,8-dihydropteridine:4-aminobenzoate 2-amino-4-hydroxydihydropteridine-6-methenyltransferase (MNXR1587_i), EC 2.5.1.15
   H2O + 7,8-dihydropteroate <-> 4-aminobenzoate + 2-amino-6-(hydroxymethyl)-7,8-dihydropteridin-4-ol  (intracellular)
   Genes: Thivi_0689

9. ATP:2-amino-4-hydroxy-6-hydroxymethyl-7,8-dihydropteridine 6'-pyrophosphotransferase (MNXR55638_i), EC 2.7.6.3
   H(+) + 2-Amino-4-hydroxy-6-hydroxymethyl-7,8-dihydropteridine diphosphate + AMP <-> ATP + 2-amino-6-(hydroxymethyl)-7,8-dihydropteridin-4-ol  (intracellular)
   Genes: Thivi_0872

10. 2-amino-4-hydroxy-6-(D-erythro-1,2,3-trihydroxypropyl)-7,8-dihydropteridine glycolaldehyde-lyase (MNXR1567_i), EC 4.1.2.25
   7,8-dihydroneopterin <-> glycolaldehyde + 2-amino-6-(hydroxymethyl)-7,8-dihydropteridin-4-ol  (intracellular)
   Genes: Thivi_4077

11. 4-amino-4-deoxychorismate pyruvate-lyase (MNXR467_i), EC 4.1.3.38
   H(+) + pyruvate + 4-aminobenzoate <-> 4-amino-4-deoxychorismate(1-)  (intracellular)
   Genes: Thivi_0021

12. chorismate:L-glutamine aminotransferase (MNXR30623_i), EC 2.6.1.85
   chorismate(2-) + L-glutamine zwitterion <-> 4-amino-4-deoxychorismate(1-) + L-glutamate  (intracellular)
   Genes: Thivi_3090

13. Tetrahydrofolyl-[Glu](n):L-glutamate gamma-ligase (ADP-forming) (MNXR36005_i), EC 6.3.2.17
   Tetrahydrofolyl-[Glu](n) + ATP + L-glutamate <-> Tetrahydrofolyl-[Glu](n) + ADP + phosphate  (intracellular)
   Genes: Thivi_0914

14. Tetrahydrofolate:L-glutamate gamma-ligase (ADP-forming) (MNXR55940_i), EC 6.3.2.17
   ATP + (6S)-5,6,7,8-tetrahydrofolate + L-glutamate <-> a tetrahydrofolate-glutamate + ADP + phosphate  (intracellular)
   Genes: Thivi_0914

15. GTP 8,9-lyase (cyclic pyranopterin monophosphate-forming) (MNXR61132_i), EC 4.1.99.18
   H2O + GTP <-> diphosphate(3-) + cyclic pyranopterin monophosphate hydrate  (intracellular)
   Genes: Thivi_1329 or Thivi_3378

16. R09395 (MNXR61133_i)
   cyclic pyranopterin monophosphate hydrate + 2 a sulfur acceptor <-> Molybdopterin  (intracellular)
   Genes: Thivi_2586 or Thivi_2904

17. 5,6,7,8-tetrahydrofolate:NADP+ oxidoreductase (MNXR14707_i), EC 1.5.1.3
   2 H(+) + 2 NADPH + folate <-> 2 NADP(+) + (6S)-5,6,7,8-tetrahydrofolate  (intracellular)
   Genes: Thivi_0961

18. 7-aminomethyl-7-carbaguanine:NADP+ oxidoreductase (MNXR8748_i), EC 1.7.1.13
   3 H(+) + 7-cyano-7-deazaguanine + 2 NADPH <-> 7-ammoniomethyl-7-deazaguanine + 2 NADP(+)  (intracellular)
   Genes: Thivi_1804

19. GTP 8,9-hydrolase (MNXR59148_i), EC 3.5.4.16
   H(+) + H2O + GTP <-> Formamidopyrimidine nucleoside triphosphate  (intracellular)
   Genes: Thivi_0994

20. formamidopyrimidine nucleoside triphosphate amidohydrolase (MNXR59764_i), EC 3.5.4.16
   H2O + Formamidopyrimidine nucleoside triphosphate <-> 2 H(+) + formate + triaminopyrimidine triphosphate  (intracellular)
   Genes: Thivi_0994

21. 2,5-Diaminopyrimidine nucleoside triphosphate mutase (MNXR59765_i), EC 3.5.4.16
   H(+) + triaminopyrimidine triphosphate <-> 2,5-Diamino-6-(5'-triphosphoryl-3',4'-trihydroxy-2'-oxopentyl)- amino-4-oxopyrimidine  (intracellular)
   Genes: Thivi_0994

22. 2-Amino-4-hydroxy-6-(erythro-1,2,3-trihydroxypropyl) dihydropteridine triphosphate hydrolase (MNXR59688_i), EC 3.5.4.16
   H(+) + H2O + 7,8-dihydroneopterin 3'-triphosphate(4-) <-> 2,5-Diamino-6-(5'-triphosphoryl-3',4'-trihydroxy-2'-oxopentyl)- amino-4-oxopyrimidine  (intracellular)
   Genes: Thivi_0994

23. 7-carboxy-7-carbaguanine:ammonia ligase (ADP-forming) (MNXR19155_i), EC 6.3.4.20
   H(+) + H2O + 7-cyano-7-deazaguanine + ADP + phosphate <-> NH4(+) + ATP + 7-carboxy-7-deazaguanine  (intracellular)
   Genes: Thivi_0092

24. 2-amino-4-hydroxy-6-(erythro-1,2,3-trihydroxypropyl) dihydropteridine triphosphate lyase (MNXR4511_i), EC 4.2.3.12
   H(+) + triphosphate(4-) + 6-pyruvoyl-5,6,7,8-tetrahydropterin <-> H(+) + 7,8-dihydroneopterin 3'-triphosphate(4-)  (intracellular)
   Genes: Thivi_0093 or Thivi_3266

25. 7,8-dihydroneopterin 3'-triphosphate acetaldehyde-lyase (6-carboxy-5,6,7,8-tetrahydropterin and triphosphate-forming) (MNXR19140_i), EC 4.1.2.50
   H(+) + H2O + 7,8-dihydroneopterin 3'-triphosphate(4-) <-> 2 H(+) + 6-carboxy-5,6,7,8-tetrahydropterin + triphosphate(4-) + acetaldehyde  (intracellular)
   Genes: Thivi_0093 or Thivi_3266